Metabolism of xenobiotics by cytochrome P450 in an organism or community that the file does not name
Subsystem of Model Exported from COBRA Toolbox (emilpaulitz/PCM), a genome-scale metabolic model of an organism or community that the file does not name. It holds 38 reactions and 4 genes.

1. (1R)-hydroxy-(2R)-glutathionyl-1,2-dihydronaphthalene glutathione-lyase (epoxide-forming)
   Glutathione + H+, proton + (1R,2S)-Naphthalene 1,2-oxide => (1R)-Hydroxy-(2R)-glutathionyl-1,2-dihydronaphthalene  (chloroplast)
   Genes: ATAre_2_2G46420
   Note: Imported from aragem model, gpr from Uniprot

2. (1R)-hydroxy-(2R)-glutathionyl-1,2-dihydronaphthalene glutathione-lyase (epoxide-forming)
   Glutathione + H+, proton + (1R,2S)-Naphthalene 1,2-oxide => (1R)-Hydroxy-(2R)-glutathionyl-1,2-dihydronaphthalene  (chloroplast)
   Genes: ATAre_2_3G50220
   Note: Imported from aragem model, gpr from Uniprot

3. (1R)-glutathionyl-(2R)-hydroxy-1,2-dihydronaphthalene glutathione-lyase (epoxide-forming)
   Glutathione + H+, proton + (1S,2R)-Naphthalene 1,2-oxide => (1R)-Glutathionyl-(2R)-hydroxy-1,2-dihydronaphthalene  (chloroplast)
   Genes: ATAre_2_2G46420
   Note: Imported from aragem model, gpr from Uniprot

4. (1R)-glutathionyl-(2R)-hydroxy-1,2-dihydronaphthalene glutathione-lyase (epoxide-forming)
   Glutathione + H+, proton + (1S,2R)-Naphthalene 1,2-oxide => (1R)-Glutathionyl-(2R)-hydroxy-1,2-dihydronaphthalene  (chloroplast)
   Genes: ATAre_2_3G50220
   Note: Imported from aragem model, gpr from Uniprot

5. (1S)-hydroxy-(2S)-glutathionyl-1,2-dihydronaphthalene glutathione-lyase (epoxide-forming)
   Glutathione + H+, proton + (1S,2R)-Naphthalene 1,2-oxide => (1S)-Hydroxy-(2S)-glutathionyl-1,2-dihydronaphthalene  (chloroplast)
   Genes: ATAre_2_2G46420
   Note: Imported from aragem model, gpr from Uniprot

6. (1S)-hydroxy-(2S)-glutathionyl-1,2-dihydronaphthalene glutathione-lyase (epoxide-forming)
   Glutathione + H+, proton + (1S,2R)-Naphthalene 1,2-oxide => (1S)-Hydroxy-(2S)-glutathionyl-1,2-dihydronaphthalene  (chloroplast)
   Genes: ATAre_2_3G50220
   Note: Imported from aragem model, gpr from Uniprot

7. 1-nitro-7-hydroxy-8-glutathionyl-7,8-dihydronaphthalene glutathione-lyase (epoxide-forming)
   Glutathione + H+, proton + 1-Nitronaphthalene-7,8-oxide => 1-Nitro-7-hydroxy-8-glutathionyl-7,8-dihydronaphthalene  (chloroplast)
   Genes: ATAre_2_2G46420
   Note: Imported from aragem model, gpr from Uniprot

8. 1-nitro-7-hydroxy-8-glutathionyl-7,8-dihydronaphthalene glutathione-lyase (epoxide-forming)
   Glutathione + H+, proton + 1-Nitronaphthalene-7,8-oxide => 1-Nitro-7-hydroxy-8-glutathionyl-7,8-dihydronaphthalene  (chloroplast)
   Genes: ATAre_2_3G50220
   Note: Imported from aragem model, gpr from Uniprot

9. 1-nitro-7-glutathionyl-8-hydroxy-7,8-dihydronaphthalene glutathione-lyase (epoxide-forming)
   Glutathione + H+, proton + 1-Nitronaphthalene-7,8-oxide => 1-Nitro-7-glutathionyl-8-hydroxy-7,8-dihydronaphthalene  (chloroplast)
   Genes: ATAre_2_2G46420
   Note: Imported from aragem model, gpr from Uniprot

10. 1-nitro-7-glutathionyl-8-hydroxy-7,8-dihydronaphthalene glutathione-lyase (epoxide-forming)
   Glutathione + H+, proton + 1-Nitronaphthalene-7,8-oxide => 1-Nitro-7-glutathionyl-8-hydroxy-7,8-dihydronaphthalene  (chloroplast)
   Genes: ATAre_2_3G50220
   Note: Imported from aragem model, gpr from Uniprot

11. 1-nitro-5-hydroxy-6-glutathionyl-5,6-dihydronaphthalene glutathione-lyase (epoxide-forming)
   Glutathione + H+, proton + 1-Nitronaphthalene-5,6-oxide => 1-Nitro-5-hydroxy-6-glutathionyl-5,6-dihydronaphthalene  (chloroplast)
   Genes: ATAre_2_2G46420
   Note: Imported from aragem model, gpr from Uniprot

12. 1-nitro-5-hydroxy-6-glutathionyl-5,6-dihydronaphthalene glutathione-lyase (epoxide-forming)
   Glutathione + H+, proton + 1-Nitronaphthalene-5,6-oxide => 1-Nitro-5-hydroxy-6-glutathionyl-5,6-dihydronaphthalene  (chloroplast)
   Genes: ATAre_2_3G50220
   Note: Imported from aragem model, gpr from Uniprot

13. 1-nitro-5-glutathionyl-6-hydroxy-5,6-dihydronaphthalene glutathione-lyase (epoxide-forming)
   Glutathione + H+, proton + 1-Nitronaphthalene-5,6-oxide => 1-Nitro-5-glutathionyl-6-hydroxy-5,6-dihydronaphthalene  (chloroplast)
   Genes: ATAre_2_2G46420
   Note: Imported from aragem model, gpr from Uniprot

14. 1-nitro-5-glutathionyl-6-hydroxy-5,6-dihydronaphthalene glutathione-lyase (epoxide-forming)
   Glutathione + H+, proton + 1-Nitronaphthalene-5,6-oxide => 1-Nitro-5-glutathionyl-6-hydroxy-5,6-dihydronaphthalene  (chloroplast)
   Genes: ATAre_2_3G50220
   Note: Imported from aragem model, gpr from Uniprot

15. 3,4-dihydro-3-hydroxy-4-S-glutathionyl bromobenzene glutathione-lyase (epoxide-forming)
   Glutathione + H+, proton + Bromobenzene-3,4-oxide => 3,4-Dihydro-3-hydroxy-4-S-glutathionyl bromobenzene  (chloroplast)
   Genes: ATAre_2_2G46420
   Note: Imported from aragem model, gpr from Uniprot

16. 3,4-dihydro-3-hydroxy-4-S-glutathionyl bromobenzene glutathione-lyase (epoxide-forming)
   Glutathione + H+, proton + Bromobenzene-3,4-oxide => 3,4-Dihydro-3-hydroxy-4-S-glutathionyl bromobenzene  (chloroplast)
   Genes: ATAre_2_3G50220
   Note: Imported from aragem model, gpr from Uniprot

17. 2,3-dihydro-2-S-glutathionyl-3-hydroxy bromobenzene glutathione-lyase (epoxide-forming)
   Glutathione + H+, proton + Bromobenzene-2,3-oxide => 2,3-Dihydro-2-S-glutathionyl-3-hydroxy bromobenzene  (chloroplast)
   Genes: ATAre_2_2G46420
   Note: Imported from aragem model, gpr from Uniprot

18. 2,3-dihydro-2-S-glutathionyl-3-hydroxy bromobenzene glutathione-lyase (epoxide-forming)
   Glutathione + H+, proton + Bromobenzene-2,3-oxide => 2,3-Dihydro-2-S-glutathionyl-3-hydroxy bromobenzene  (chloroplast)
   Genes: ATAre_2_3G50220
   Note: Imported from aragem model, gpr from Uniprot

19. 4,5-dihydro-4-hydroxy-5-S-glutathionyl-benzo[a]pyrene glutathione-lyase (epoxide-forming)
   Glutathione + H+, proton + Benzo[a]pyrene-4,5-oxide => 4,5-Dihydro-4-hydroxy-5-S-glutathionyl-benzo[a]pyrene  (chloroplast)
   Genes: ATAre_2_2G46420
   Note: Imported from aragem model, gpr from Uniprot

20. 4,5-dihydro-4-hydroxy-5-S-glutathionyl-benzo[a]pyrene glutathione-lyase (epoxide-forming)
   Glutathione + H+, proton + Benzo[a]pyrene-4,5-oxide => 4,5-Dihydro-4-hydroxy-5-S-glutathionyl-benzo[a]pyrene  (chloroplast)
   Genes: ATAre_2_3G50220
   Note: Imported from aragem model, gpr from Uniprot

21. S-(2,2-dichloro-1-hydroxy)ethyl-glutathione 2,2-dichloroacetaldehyde-lyase (glutathione-forming)
   Glutathione + H+, proton + 2,2-Dichloroacetaldehyde => S-(2,2-Dichloro-1-hydroxy)ethyl glutathione  (chloroplast)
   Genes: ATAre_2_2G46420
   Note: Imported from aragem model, gpr from Uniprot

22. S-(2,2-dichloro-1-hydroxy)ethyl-glutathione 2,2-dichloroacetaldehyde-lyase (glutathione-forming)
   Glutathione + H+, proton + 2,2-Dichloroacetaldehyde => S-(2,2-Dichloro-1-hydroxy)ethyl glutathione  (chloroplast)
   Genes: ATAre_2_3G50220
   Note: Imported from aragem model, gpr from Uniprot

23. 1,1-dichloroethylene-epoxide:glutathione S-(chloroepoxyethyl)transferase [2-(S-glutathionyl)acetyl-chloride-forming]
   Glutathione + H+, proton + 1,1-Dichloroethylene epoxide => Hydrochloric acid + 2-(S-Glutathionyl)acetyl chloride  (chloroplast)
   Genes: ATAre_2_2G46420
   Note: Imported from aragem model, gpr from Uniprot

24. 2-(S-glutathionyl)acetyl-chloride:glutathione 2-(S-glutathionyl)acetyltransferase
   Glutathione + H+, proton + 2-(S-Glutathionyl)acetyl chloride => Hydrochloric acid + 2-(S-Glutathionyl)acetyl glutathione  (chloroplast)
   Genes: ATAre_2_2G46420
   Note: Imported from aragem model, gpr from Uniprot

25. 2-(S-glutathionyl)acetyl-chloride:glutathione 2-(S-glutathionyl)acetyltransferase
   Glutathione + H+, proton + 2-(S-Glutathionyl)acetyl chloride => Hydrochloric acid + 2-(S-Glutathionyl)acetyl glutathione  (chloroplast)
   Genes: ATAre_2_3G50220
   Note: Imported from aragem model, gpr from Uniprot

26. 1,1-dichloroethylene-epoxide:glutathione S-(chloroepoxyethyl)transferase [2-(S-glutathionyl)acetyl-chloride-forming]
   Glutathione + H+, proton + 1,1-Dichloroethylene epoxide => Hydrochloric acid + 2-(S-Glutathionyl)acetyl chloride  (chloroplast)
   Genes: ATAre_2_3G50220
   Note: Imported from aragem model, gpr from Uniprot

27. chloroacetyl-chloride:glutathione S-chloroacetyltransferase
   Glutathione + H+, proton + Chloroacetyl chloride => Hydrochloric acid + S-(2-Chloroacetyl)glutathione  (chloroplast)
   Genes: ATAre_2_2G46420
   Note: Imported from aragem model, gpr from Uniprot

28. chloroacetyl-chloride:glutathione S-chloroacetyltransferase
   Glutathione + H+, proton + Chloroacetyl chloride => Hydrochloric acid + S-(2-Chloroacetyl)glutathione  (chloroplast)
   Genes: ATAre_2_3G50220
   Note: Imported from aragem model, gpr from Uniprot

29. trichloroethene:glutathione S-(1,2-dichlorovinyl)transferase
   Glutathione + H+, proton + Trichloroethene => Hydrochloric acid + S-(1,2-Dichlorovinyl)glutathione  (chloroplast)
   Genes: ATAre_2_2G46420
   Note: Imported from aragem model, gpr from Uniprot

30. trichloroethene:glutathione S-(1,2-dichlorovinyl)transferase
   Glutathione + H+, proton + Trichloroethene => Hydrochloric acid + S-(1,2-Dichlorovinyl)glutathione  (chloroplast)
   Genes: ATAre_2_3G50220
   Note: Imported from aragem model, gpr from Uniprot

31. 1,2-dibromoethane,NADPH:oxygen oxidoreductase (RH-hydroxylating or -epoxidizing)
   NADPH + O2, oxygen + H+, proton + 1,2-Dibromoethane => H2O, water + NADP+ + Hydrobromic acid + 2-Bromoacetaldehyde  (chloroplast)
   Genes: ATAre_2_2G25890
   Note: Imported from aragem model, gpr from Uniprot

32. 2-bromoacetaldehyde:glutathione S-(formylmethyl)transferase
   Glutathione + H+, proton + 2-Bromoacetaldehyde => Hydrobromic acid + S-(Formylmethyl)glutathione  (chloroplast)
   Genes: ATAre_2_2G46420
   Note: Imported from aragem model, gpr from Uniprot

33. 2-bromoacetaldehyde:glutathione S-(formylmethyl)transferase
   Glutathione + H+, proton + 2-Bromoacetaldehyde => Hydrobromic acid + S-(Formylmethyl)glutathione  (chloroplast)
   Genes: ATAre_2_3G50220
   Note: Imported from aragem model, gpr from Uniprot

34. 1,2-dibromoethane,NADPH:oxygen oxidoreductase (RH-hydroxylating or -epoxidizing)
   NADPH + O2, oxygen + H+, proton + 1,2-Dibromoethane => H2O, water + NADP+ + Hydrobromic acid + 2-Bromoacetaldehyde  (chloroplast)
   Genes: ATAre_2_3G48330
   Note: Imported from aragem model, gpr from Uniprot

35. 1,2-dibromoethane:glutathione ethylenetransferase (episulfonium-forming)
   Glutathione + H+, proton + 1,2-Dibromoethane => 2 Hydrobromic acid + Glutathione episulfonium ion  (chloroplast)
   Genes: ATAre_2_2G46420
   Note: Imported from aragem model, gpr from Uniprot

36. 1,2-dibromoethane:glutathione ethylenetransferase (episulfonium-forming)
   Glutathione + H+, proton + 1,2-Dibromoethane => 2 Hydrobromic acid + Glutathione episulfonium ion  (chloroplast)
   Genes: ATAre_2_3G50220
   Note: Imported from aragem model, gpr from Uniprot

37. glutathione-S-transferase
   Glutathione + H+, proton + Aflatoxin B1-exo-8,9-epoxide => Aflatoxin B1exo-8,9-epoxide-GSH  (chloroplast)
   Genes: ATAre_2_2G46420
   Note: Imported from aragem model, gpr from Uniprot

38. glutathione-S-transferase
   Glutathione + H+, proton + Aflatoxin B1-exo-8,9-epoxide => Aflatoxin B1exo-8,9-epoxide-GSH  (chloroplast)
   Genes: ATAre_2_3G50220
   Note: Imported from aragem model, gpr from Uniprot